One subsystem of output (mishakula-group/BioEMMA_article), a genome-scale metabolic model of an organism or community that the file does not name: 4 reactions and 1 gene.

- NAD + 3,4,6-Trichloro-cis-1,2-dihydroxycyclohexa-3,5-diene -> H+ + NADH + 3,4,6-Trichlorocatechol in the cytosol. cis-1,2-dihydrobenzene-1,2-diol:NAD+ oxidoreductase (EC 1.3.1.19), encoded by GJPNBCKF_01260.
- NAD + 3-Chloro-cis-1,2-dihydroxycyclohexa-3,5-diene <-> H+ + NADH + 3-Chlorocatechol in the cytosol. cis-1,2-dihydrobenzene-1,2-diol:NAD+ oxidoreductase (EC 1.3.1.19), encoded by GJPNBCKF_01260.
- NAD + (1R,2S)-3,5-dichlorocyclohexa-3,5-diene-1,2-diol -> H+ + NADH + 3,5-Dichlorocatechol in the cytosol. RXN-9854 (EC 1.3.1.119), encoded by GJPNBCKF_01260.
- NAD + (1R,2S)-3,4-dichlorocyclohexa-3,5-diene-1,2-diol -> H+ + NADH + 3,4-dichlorocatechol in the cytosol. RXN-9879 (EC 1.3.1.119), encoded by GJPNBCKF_01260.

Subsystem: 2,5-dichlorotoluene degradation